Microbial metabolism in diverse environments - Halopseudomonas sp. SMJS2 (part 2 of 2)
KEGG pathway hasm01120
Organism: Halopseudomonas sp. SMJS2 (Prokaryotes > Bacteria > other Gammaproteobacteria > Halopseudomonas)
The steps and any description are KEGG's general ones. This genome's genes are matched to them by orthology.

Further reactions
L-Glutamate <=> L-Glutamine. 2 L-Glutamate + NADP+ <=> L-Glutamine + 2-Oxoglutarate + NADPH + H+ (R00114, EC 1.4.1.13). Catalysed by glutamate synthase (NADPH) large chain: gltB; glutamate synthase (NADPH) small chain: QAO71_14760.
2-Oxoglutarate <=> Succinyl-CoA. 2-Oxoglutarate + CoA + NAD+ <=> Succinyl-CoA + CO2 + NADH + H+ (R08549, EC 1.2.1.105). Catalysed by 2-oxoglutarate dehydrogenase E1 component: QAO71_06475; dihydrolipoyl dehydrogenase: lpdA; 2-oxoglutarate dehydrogenase E2 component (dihydrolipoamide succinyltransferase): odhB (QAO71_06480).
L-Glutamate <=> L-Glutamyl-tRNA(Glu). tRNA(Glu) + L-Glutamate + ATP <=> L-Glutamyl-tRNA(Glu) + Diphosphate + AMP (R05578, EC 6.1.1.17). Catalysed by glutamyl-tRNA synthetase: gltX (QAO71_06190).
L-Glutamyl-tRNA(Glu) <=> (S)-4-Amino-5-oxopentanoate. L-Glutamyl-tRNA(Glu) + NADPH + H+ <=> (S)-4-Amino-5-oxopentanoate + tRNA(Glu) + NADP+ (R04109, EC 1.2.1.70). Catalysed by glutamyl-tRNA reductase: hemA (QAO71_02455).
(S)-4-Amino-5-oxopentanoate <=> 5-Aminolevulinate. 5-Aminolevulinate <=> (S)-4-Amino-5-oxopentanoate (R02272, EC 5.4.3.8). Catalysed by glutamate-1-semialdehyde 2,1-aminomutase: hemL (QAO71_11600).
5-Aminolevulinate <=> Porphobilinogen. 2 5-Aminolevulinate <=> Porphobilinogen + 2 H2O (R00036, EC 4.2.1.24). Catalysed by porphobilinogen synthase: hemB (QAO71_15180).
Porphobilinogen <=> Hydroxymethylbilane. 4 Porphobilinogen + H2O <=> Hydroxymethylbilane + 4 Ammonia (R00084, EC 2.5.1.61). Catalysed by hydroxymethylbilane synthase: hemC (QAO71_15230).
Uroporphyrinogen III <=> Precorrin 2. 2 S-Adenosyl-L-methionine + Uroporphyrinogen III <=> 2 S-Adenosyl-L-homocysteine + Precorrin 2 (R03194, EC 2.1.1.107). Catalysed by uroporphyrin-III C-methyltransferase / precorrin-2 dehydrogenase / sirohydrochlorin ferrochelatase: cysG (QAO71_08535).
Precorrin 2 <=> Sirohydrochlorin. Precorrin 2 + NAD+ <=> Sirohydrochlorin + NADH + H+ (R03947, EC 1.3.1.76). Catalysed by uroporphyrin-III C-methyltransferase / precorrin-2 dehydrogenase / sirohydrochlorin ferrochelatase: cysG.
Isocitrate <=> Glyoxylate. Isocitrate <=> Succinate + Glyoxylate (R00479, EC 4.1.3.1). Catalysed by isocitrate/methylisocitrate lyase: QAO71_08200.
3-Phospho-D-glycerate <=> 3-Phosphonooxypyruvate. 3-Phospho-D-glycerate + NAD+ <=> 3-Phosphonooxypyruvate + NADH + H+ (R01513, EC 1.1.1.95). Catalysed by D-3-phosphoglycerate dehydrogenase / 2-oxoglutarate reductase: serA (QAO71_14195).
D-Fructose 6-phosphate <=> D-Fructose 1,6-bisphosphate. Diphosphate + D-Fructose 6-phosphate <=> Orthophosphate + D-Fructose 1,6-bisphosphate (R00764, EC 2.7.1.90). Catalysed by ATP-dependent phosphofructokinase / diphosphate-dependent phosphofructokinase: QAO71_11265.
D-Ribose 5-phosphate <=> 5-Phospho-alpha-D-ribose 1-diphosphate. ATP + D-Ribose 5-phosphate <=> AMP + 5-Phospho-alpha-D-ribose 1-diphosphate (R01049, EC 2.7.6.1). Catalysed by ribose-phosphate pyrophosphokinase: QAO71_02430.
Glutaconyl-1-CoA <=> Crotonoyl-CoA. Glutaconyl-1-CoA <=> Crotonoyl-CoA + CO2 (R03028, EC 1.3.8.6, 7.2.4.5). Catalysed by carboxybiotin decarboxylase: QAO71_05610.
Hydrogen sulfide + O-Acetyl-L-serine <=> Acetate + L-Cysteine. O-Acetyl-L-serine + Hydrogen sulfide <=> L-Cysteine + Acetate (R00897, EC 2.5.1.47). Catalysed by cysteine synthase: cysK (QAO71_09055).
L-Serine <=> 5,10-Methylenetetrahydromethanopterin. L-Serine + 5,6,7,8-Tetrahydromethanopterin <=> 5,10-Methylenetetrahydromethanopterin + Glycine + H2O (R09099, EC 2.1.2.1). Catalysed by glycine hydroxymethyltransferase: glyA.
2-Phospho-D-glycerate <=> 3-Phospho-D-glycerate (R01518, EC 5.4.2.12). Catalysed by 2,3-bisphosphoglycerate-independent phosphoglycerate mutase: gpmI (QAO71_15120).
Toluate <=> cis-1,2-Dihydroxy-4-methylcyclohexa-3,5-diene-1-carboxylate. Toluate + Oxygen + NADPH + H+ <=> cis-1,2-Dihydroxy-4-methylcyclohexa-3,5-diene-1-carboxylate + NADP+ (R05291, EC 1.14.12.-). Catalysed by benzoate/toluate 1,2-dioxygenase subunit alpha: QAO71_14890; benzoate/toluate 1,2-dioxygenase subunit beta: benB.
cis-1,2-Dihydroxy-4-methylcyclohexa-3,5-diene-1-carboxylate <=> 4-Methylcatechol. cis-1,2-Dihydroxy-4-methylcyclohexa-3,5-diene-1-carboxylate + NADP+ <=> 4-Methylcatechol + CO2 + NADPH + H+ (R05293, EC 1.3.1.67). Catalysed by dihydroxycyclohexadiene carboxylate dehydrogenase: benD.
4-Hydroxybenzoate <=> Phenol. 4-Hydroxybenzoate <=> Phenol + CO2 (R01238, EC 4.1.1.61). Catalysed by flavin prenyltransferase: QAO71_11255.
4-Hydroxybenzoate <=> 4-Hydroxybenzoyl-CoA. 4-Hydroxybenzoyl-CoA + H2O <=> 4-Hydroxybenzoate + CoA (R01301, EC 3.1.2.23). Catalysed by 4-hydroxybenzoyl-CoA thioesterase: ybgC (QAO71_11980).
Benzoate <=> (1R,6S)-1,6-Dihydroxycyclohexa-2,4-diene-1-carboxylate. Benzoate + NADPH + H+ + Oxygen <=> (1R,6S)-1,6-Dihydroxycyclohexa-2,4-diene-1-carboxylate + NADP+ (R05622, EC 1.14.12.10). Catalysed by benzoate/toluate 1,2-dioxygenase subunit alpha: QAO71_14890; benzoate/toluate 1,2-dioxygenase subunit beta: benB.
S-Formylglutathione <=> Formate. S-Formylglutathione + H2O <=> Formate + Glutathione (R00527, EC 3.1.2.12). Catalysed by S-formylglutathione hydrolase: fghA (QAO71_10990).
L-Aspartate 4-semialdehyde <=> (2S,4S)-4-Hydroxy-2,3,4,5-tetrahydrodipicolinate. L-Aspartate 4-semialdehyde + Pyruvate <=> (2S,4S)-4-Hydroxy-2,3,4,5-tetrahydrodipicolinate + H2O (R10147, EC 4.3.3.7). Catalysed by 4-hydroxy-tetrahydrodipicolinate synthase: dapA (QAO71_11895).
Pimeloyl-CoA <=> 6-Carboxyhex-2-enoyl-CoA. Pimeloyl-CoA + NAD+ <=> 6-Carboxyhex-2-enoyl-CoA + NADH + H+ (R05311, EC 1.3.1.62). Catalysed by pimeloyl-CoA dehydrogenase large subunit: QAO71_15995; pimeloyl-CoA dehydrogenase small subunit: QAO71_16000.
3-Hydroxypimeloyl-CoA <=> 3-Oxopimeloyl-CoA. 3-Hydroxypimeloyl-CoA + NAD+ <=> 3-Oxopimeloyl-CoA + NADH + H+ (R05305, EC 1.1.1.35). Catalysed by 3-hydroxyacyl-CoA dehydrogenase / enoyl-CoA hydratase / 3-hydroxybutyryl-CoA epimerase / enoyl-CoA isomerase: fadB; 3-hydroxyacyl-CoA dehydrogenase: QAO71_15990.
3-Oxopimeloyl-CoA <=> Glutaryl-CoA. 3-Oxopimeloyl-CoA + CoA <=> Glutaryl-CoA + Acetyl-CoA (R05586, EC 2.3.1.16). Catalysed by acetyl-CoA acyltransferase: QAO71_06000, fadA, QAO71_12525, QAO71_12560.
Ammonia <=> L-Glutamine. ATP + L-Glutamate + Ammonia <=> ADP + Orthophosphate + L-Glutamine (R00253, EC 6.3.1.2). Catalysed by glutamine synthetase: glnA (QAO71_00980), QAO71_15440, QAO71_15450.
Acrylic acid <=> Propenoyl-CoA. Acetyl-CoA + Acrylic acid <=> Acetate + Propenoyl-CoA (R05509, EC 2.8.3.12). Catalysed by glutaconate CoA-transferase, subunit A: QAO71_14940; glutaconate CoA-transferase, subunit B: QAO71_14935.
Acrylic acid <=> Acrylamide. Acrylic acid + Ammonia <=> Acrylamide + H2O (R05551, EC 3.5.1.4). Catalysed by amidase: QAO71_00040.
3'-Phosphoadenylyl sulfate <=> Adenylyl sulfate. 3'-Phosphoadenylyl sulfate + H2O <=> Adenylyl sulfate + Orthophosphate (R00508, EC 3.1.3.7). Catalysed by 3'(2'), 5'-bisphosphate nucleotidase: cysQ (QAO71_12675).
O-Succinyl-L-homoserine + Hydrogen sulfide <=> L-Homocysteine + Succinate (R01288, EC 2.5.1.-). Catalysed by O-succinylhomoserine sulfhydrylase: QAO71_09160.
Carbamoyl phosphate <=> Ammonia + CO2. ATP + Ammonia + HCO3- <=> ADP + Carbamoyl phosphate + H2O (R00150, EC 2.7.2.2). Catalysed by carbamate kinase: arcC (QAO71_08355).
D-Glucose 1-phosphate <=> UDP-glucose. UTP + D-Glucose 1-phosphate <=> Diphosphate + UDP-glucose (R00289, EC 2.7.7.9). Catalysed by UTP--glucose-1-phosphate uridylyltransferase: galU (QAO71_06635).
O-Phospho-L-serine <=> L-Serine. O-Phospho-L-serine + H2O <=> L-Serine + Orthophosphate (R00582, EC 3.1.3.3). Catalysed by phosphoserine phosphatase: serB (QAO71_04870); phosphoserine / homoserine phosphotransferase: thrH (QAO71_07170).
D-Fructose 1-phosphate <=> Glycerone phosphate. D-Fructose 1-phosphate <=> Glycerone phosphate + D-Glyceraldehyde (R02568, EC 4.1.2.13). Catalysed by fructose-bisphosphate aldolase, class II: fba.
Butanal <=> Butanoyl-CoA. Butanal + CoA + NAD+ <=> Butanoyl-CoA + NADH + H+ (R01172, EC 1.2.1.10, 1.2.1.87). Catalysed by acetaldehyde/propanal dehydrogenase: QAO71_12435.
Butanoyl-CoA <=> Crotonoyl-CoA. Butanoyl-CoA + FAD <=> FADH2 + Crotonoyl-CoA (R01175, EC 1.3.8.1). Catalysed by butyryl-CoA dehydrogenase: QAO71_11535.
(25S)-3-Oxocholest-4-en-26-oyl-CoA <=> 3-Oxocholest-4,24-dien-26-oyl-CoA. (25S)-3-Oxocholest-4-en-26-oyl-CoA + Acceptor <=> 3-Oxocholest-4,24-dien-26-oyl-CoA + Reduced acceptor (R13463, EC 1.3.99.-). Catalysed by 3-oxocholest-4-en-26-oyl-CoA dehydrogenase alpha subunit: QAO71_12335.
L-Homoserine <=> O-Phospho-L-homoserine. ATP + L-Homoserine <=> ADP + O-Phospho-L-homoserine (R01771, EC 2.7.1.39). Catalysed by phosphoserine / homoserine phosphotransferase: thrH.
O-Phospho-L-homoserine <=> L-Threonine. O-Phospho-L-homoserine + H2O <=> L-Threonine + Orthophosphate (R01466, EC 4.2.3.1). Catalysed by threonine synthase: thrC (QAO71_03645).
L-Homoserine <=> L-Aspartate 4-semialdehyde. L-Homoserine + NAD+ <=> L-Aspartate 4-semialdehyde + NADH + H+ (R01773, EC 1.1.1.3). Catalysed by homoserine dehydrogenase: QAO71_03640.
L-Homoserine <=> L-Aspartate 4-semialdehyde. L-Homoserine + NADP+ <=> L-Aspartate 4-semialdehyde + NADPH + H+ (R01775, EC 1.1.1.3). Catalysed by homoserine dehydrogenase: QAO71_03640.
L-Homoserine <=> O-Succinyl-L-homoserine. Succinyl-CoA + L-Homoserine <=> CoA + O-Succinyl-L-homoserine (R01777, EC 2.3.1.46). Catalysed by homoserine O-acetyltransferase/O-succinyltransferase: QAO71_00790.
Testosterone <=> Androstenedione. Testosterone + NAD+ <=> Androstenedione + NADH + H+ (R01836, EC 1.1.1.51). Catalysed by 3(or 17)beta-hydroxysteroid dehydrogenase: QAO71_12395.
Androstenedione <=> Androsta-1,4-diene-3,17-dione. Androstenedione + Acceptor <=> Androsta-1,4-diene-3,17-dione + Reduced acceptor (R09884, EC 1.3.99.4). Catalysed by 3-oxosteroid 1-dehydrogenase: QAO71_12400.
Androsta-1,4-diene-3,17-dione <=> 9alpha-Hydroxyandrosta-1,4-diene-3,17-dione. Androsta-1,4-diene-3,17-dione + 2 Reduced ferredoxin + 2 H+ + Oxygen <=> 9alpha-Hydroxyandrosta-1,4-diene-3,17-dione + 2 Oxidized ferredoxin + H2O (R09860, EC 1.14.15.30). Catalysed by 3-ketosteroid 9alpha-monooxygenase subunit A: QAO71_12475; 3-ketosteroid 9alpha-monooxygenase subunit B: QAO71_12390.
3-Hydroxy-9,10-secoandrosta-1,3,5(10)-triene-9,17-dione <=> 3,4-Dihydroxy-9,10-secoandrosta-1,3,5(10)-triene-9,17-dione. 3-Hydroxy-9,10-secoandrosta-1,3,5(10)-triene-9,17-dione + Reduced FMN + Oxygen <=> 3,4-Dihydroxy-9,10-secoandrosta-1,3,5(10)-triene-9,17-dione + FMN + H2O (R09819, EC 1.14.14.12). Catalysed by 3-hydroxy-9,10-secoandrosta-1,3,5(10)-triene-9,17-dione monooxygenase: QAO71_12405.
3,4-Dihydroxy-9,10-secoandrosta-1,3,5(10)-triene-9,17-dione <=> 3-Hydroxy-5,9,17-trioxo-4,5:9,10-disecoandrosta-1(10),2-dien-4-oate. 3,4-Dihydroxy-9,10-secoandrosta-1,3,5(10)-triene-9,17-dione + Oxygen <=> 3-Hydroxy-5,9,17-trioxo-4,5:9,10-disecoandrosta-1(10),2-dien-4-oate (R04597, EC 1.13.11.25). Catalysed by 3,4-dihydroxy-9,10-secoandrosta-1,3,5(10)-triene-9,17-dione 4,5-dioxygenase: QAO71_12600.
Links 3-Hydroxy-5,9,17-trioxo-4,5:9,10-disecoandrosta-1(10),2-dien-4-oate and 3-[(3aS,4S,7aS)-7a-Methyl-1,5-dioxo-octahydro-1H-inden-4-yl]propanoate. 3-Hydroxy-5,9,17-trioxo-4,5:9,10-disecoandrosta-1(10),2-dien-4-oate + H2O <=> 3-[(3aS,4S,7aS)-7a-Methyl-1,5-dioxo-octahydro-1H-inden-4-yl]propanoate + (2Z,4Z)-2-Hydroxyhexa-2,4-dienoate (R09883, EC 3.7.1.17). Catalysed by 4,5:9,10-diseco-3-hydroxy-5,9,17-trioxoandrosta-1(10),2-diene-4-oate hydrolase: QAO71_12665.
3-[(3aS,4S,7aS)-7a-Methyl-1,5-dioxo-octahydro-1H-inden-4-yl]propanoyl-CoA <=> 3-[(3aS,4S,5R,7aS)-5-Hydroxy-7a-methyl-1-oxooctahydro-1H-inden-4-yl]propanoyl-CoA (R13475, EC 1.1.-.-). Catalysed by hydroxylacyl dehydrogenase: QAO71_12535.
Testosterone <=> Androstenedione. Testosterone + NADP+ <=> Androstenedione + NADPH + H+ (R01838, EC 1.1.1.51). Catalysed by 3(or 17)beta-hydroxysteroid dehydrogenase: QAO71_12395.
N-Succinyl-LL-2,6-diaminoheptanedioate <=> LL-2,6-Diaminoheptanedioate. N-Succinyl-LL-2,6-diaminoheptanedioate + H2O <=> Succinate + LL-2,6-Diaminoheptanedioate (R02734, EC 3.5.1.18). Catalysed by succinyl-diaminopimelate desuccinylase: dapE (QAO71_03935).
LL-2,6-Diaminoheptanedioate <=> meso-2,6-Diaminoheptanedioate (R02735, EC 5.1.1.7). Catalysed by diaminopimelate epimerase: dapF (QAO71_15665).
meso-2,6-Diaminoheptanedioate <=> L-Lysine. meso-2,6-Diaminoheptanedioate <=> L-Lysine + CO2 (R00451, EC 4.1.1.20). Catalysed by diaminopimelate decarboxylase: lysA (QAO71_15660).
3-Hydroxy-3-(4-methylpent-3-en-1-yl)glutaryl-CoA <=> 7-Methyl-3-oxo-6-octenoyl-CoA. 3-Hydroxy-3-(4-methylpent-3-en-1-yl)glutaryl-CoA <=> 7-Methyl-3-oxo-6-octenoyl-CoA + Acetate (R08090, EC 4.1.3.4). Catalysed by hydroxymethylglutaryl-CoA lyase: QAO71_04465.
7-Methyl-3-oxo-6-octenoyl-CoA <=> 5-Methylhex-4-enoyl-CoA + Acetyl-CoA. 7-Methyl-3-oxo-6-octenoyl-CoA + CoA <=> 5-Methylhex-4-enoyl-CoA + Acetyl-CoA (R08091, EC 2.3.1.16). Catalysed by acetyl-CoA acyltransferase: QAO71_06000, fadA, QAO71_12525, QAO71_12560.
(2E)-5-Methylhexa-2,4-dienoyl-CoA <=> 3-Hydroxy-5-methylhex-4-enoyl-CoA. (2E)-5-Methylhexa-2,4-dienoyl-CoA + H2O <=> 3-Hydroxy-5-methylhex-4-enoyl-CoA (R08093, EC 4.2.1.17). Catalysed by enoyl-CoA hydratase: QAO71_12365; 3-hydroxyacyl-CoA dehydrogenase / enoyl-CoA hydratase / 3-hydroxybutyryl-CoA epimerase / enoyl-CoA isomerase: fadB.
3-Hydroxy-5-methylhex-4-enoyl-CoA <=> 5-Methyl-3-oxo-4-hexenoyl-CoA. 3-Hydroxy-5-methylhex-4-enoyl-CoA + NAD+ <=> 5-Methyl-3-oxo-4-hexenoyl-CoA + NADH + H+ (R08094, EC 1.1.1.35). Catalysed by 3-hydroxyacyl-CoA dehydrogenase / enoyl-CoA hydratase / 3-hydroxybutyryl-CoA epimerase / enoyl-CoA isomerase: fadB.
5-Methyl-3-oxo-4-hexenoyl-CoA <=> 3-Methylcrotonyl-CoA. 5-Methyl-3-oxo-4-hexenoyl-CoA + CoA <=> 3-Methylcrotonyl-CoA + Acetyl-CoA (R08095, EC 2.3.1.16). Catalysed by acetyl-CoA acyltransferase: QAO71_06000, fadA, QAO71_12525, QAO71_12560.
O-Phospho-L-serine <=> 3-Phosphonooxypyruvate. O-Phospho-L-serine + 2-Oxoglutarate <=> 3-Phosphonooxypyruvate + L-Glutamate (R04173, EC 2.6.1.52). Catalysed by phosphoserine aminotransferase: serC (QAO71_10180).
2,3,4,5-Tetrahydrodipicolinate <=> (2S,4S)-4-Hydroxy-2,3,4,5-tetrahydrodipicolinate. 2,3,4,5-Tetrahydrodipicolinate + NAD+ + H2O <=> (2S,4S)-4-Hydroxy-2,3,4,5-tetrahydrodipicolinate + NADH + H+ (R04198, EC 1.17.1.8). Catalysed by 4-hydroxy-tetrahydrodipicolinate reductase: dapB (QAO71_02065).
2,3,4,5-Tetrahydrodipicolinate <=> (2S,4S)-4-Hydroxy-2,3,4,5-tetrahydrodipicolinate. 2,3,4,5-Tetrahydrodipicolinate + NADP+ + H2O <=> (2S,4S)-4-Hydroxy-2,3,4,5-tetrahydrodipicolinate + NADPH + H+ (R04199, EC 1.17.1.8). Catalysed by 4-hydroxy-tetrahydrodipicolinate reductase: dapB.
3-Chloro-cis,cis-muconate <=> Protoanemonin. 3-Chloro-cis,cis-muconate <=> Protoanemonin + Hydrochloric acid + CO2 (R05390, EC 5.5.1.1). Catalysed by muconate cycloisomerase: QAO71_14905.
2,3,4,5-Tetrahydrodipicolinate <=> N-Succinyl-2-L-amino-6-oxoheptanedioate. Succinyl-CoA + 2,3,4,5-Tetrahydrodipicolinate + H2O <=> CoA + N-Succinyl-2-L-amino-6-oxoheptanedioate (R04365, EC 2.3.1.117). Catalysed by 2,3,4,5-tetrahydropyridine-2,6-dicarboxylate N-succinyltransferase: dapD (QAO71_03985).
N-Succinyl-LL-2,6-diaminoheptanedioate <=> N-Succinyl-2-L-amino-6-oxoheptanedioate. N-Succinyl-LL-2,6-diaminoheptanedioate + 2-Oxoglutarate <=> N-Succinyl-2-L-amino-6-oxoheptanedioate + L-Glutamate (R04475, EC 2.6.1.17). Catalysed by N-succinyldiaminopimelate aminotransferase: dapC (QAO71_03995).
Ethanol <=> Acetaldehyde. Ethanol + 2 Ferricytochrome c <=> 2 Ferrocytochrome c + Acetaldehyde + 2 H+ (R05198, EC 1.1.2.8). Catalysed by alcohol dehydrogenase (cytochrome c): exaA (QAO71_08055).
2-Chloroethanol <=> Chloroacetaldehyde. 2-Chloroethanol + 2 Ferricytochrome c <=> Chloroacetaldehyde + 2 Ferrocytochrome c + 2 H+ (R05285, EC 1.1.2.8). Catalysed by alcohol dehydrogenase (cytochrome c): exaA.
Chloroacetaldehyde <=> Chloroacetic acid. Chloroacetaldehyde + NAD+ + H2O <=> Chloroacetic acid + NADH + H+ (R05286, EC 1.2.1.3). Catalysed by aldehyde dehydrogenase (NAD+): QAO71_08320.
4-Methylmuconolactone <=> 3-Methyl-cis,cis-hexadienedioate (R05300, EC 5.5.1.1). Catalysed by muconate cycloisomerase: QAO71_14905.
trans-3-Chloroallyl aldehyde <=> trans-3-Chloroacrylic acid. trans-3-Chloroallyl aldehyde + H2O <=> trans-3-Chloroacrylic acid + 2 H+ (R05237, EC 1.2.1.3). Catalysed by aldehyde dehydrogenase (NAD+): QAO71_08320.
cis-3-Chloroallyl aldehyde <=> cis-3-Chloroacrylic acid. cis-3-Chloroallyl aldehyde + H2O <=> cis-3-Chloroacrylic acid + 2 H+ (R05238, EC 1.2.1.3). Catalysed by aldehyde dehydrogenase (NAD+): QAO71_08320.
Benzoylacetyl-CoA <=> Benzoyl-CoA. Benzoylacetyl-CoA + CoA <=> Benzoyl-CoA + Acetyl-CoA (R05506, EC 2.3.1.16). Catalysed by acetyl-CoA acyltransferase: QAO71_06000, fadA, QAO71_12525, QAO71_12560.
4-Chlorocatechol <=> 3-Chloro-cis,cis-muconate. 4-Chlorocatechol + Oxygen <=> 3-Chloro-cis,cis-muconate (R04258, EC 1.13.11.1). Catalysed by catechol 1,2-dioxygenase: catA.
2-Phenylacetamide <=> Phenylacetic acid. 2-Phenylacetamide + H2O <=> Phenylacetic acid + Ammonia (R02540, EC 3.5.1.4). Catalysed by amidase: QAO71_00040.
Benzamide <=> Benzoate. Benzamide + H2O <=> Benzoate + Ammonia (R05590, EC 3.5.1.4). Catalysed by amidase: QAO71_00040.
2-Fluorobenzoate <=> 2-Fluorocyclohexadiene-cis,cis-1,2-diol-1-carboxylate. 2-Fluorobenzoate + NADH + H+ + Oxygen <=> 2-Fluorocyclohexadiene-cis,cis-1,2-diol-1-carboxylate + NAD+ (R08100, EC 1.14.12.10). Catalysed by benzoate/toluate 1,2-dioxygenase subunit alpha: QAO71_14890; benzoate/toluate 1,2-dioxygenase subunit beta: benB.
2-Fluorobenzoate <=> 6-Fluorocyclohexadiene-cis,cis-1,2-diol-1-carboxylate. 2-Fluorobenzoate + NADH + H+ + Oxygen <=> 6-Fluorocyclohexadiene-cis,cis-1,2-diol-1-carboxylate + NAD+ (R08101, EC 1.14.12.10). Catalysed by benzoate/toluate 1,2-dioxygenase subunit alpha: QAO71_14890; benzoate/toluate 1,2-dioxygenase subunit beta: benB.
3-Fluorocatechol <=> 2-Fluoro-cis,cis-muconate. 3-Fluorocatechol + Oxygen <=> 2-Fluoro-cis,cis-muconate (R08114, EC 1.13.11.1). Catalysed by catechol 1,2-dioxygenase: catA.
4-Fluorocatechol <=> 3-Fluoro-cis,cis-muconate. 4-Fluorocatechol + Oxygen <=> 3-Fluoro-cis,cis-muconate (R08115, EC 1.13.11.1). Catalysed by catechol 1,2-dioxygenase: catA.
3-Fluoro-cis,cis-muconate <=> 4-Fluoromuconolactone (R08116, EC 5.5.1.1). Catalysed by muconate cycloisomerase: QAO71_14905.
3-Fluorobenzoate <=> 3-Fluorocyclohexadiene-cis,cis-1,2-diol-1-carboxylate. 3-Fluorobenzoate + NADH + Oxygen + H+ <=> 3-Fluorocyclohexadiene-cis,cis-1,2-diol-1-carboxylate + NAD+ (R08108, EC 1.14.12.10). Catalysed by benzoate/toluate 1,2-dioxygenase subunit alpha: QAO71_14890; benzoate/toluate 1,2-dioxygenase subunit beta: benB.
3-Fluorocyclohexadiene-cis,cis-1,2-diol-1-carboxylate <=> 3-Fluorocatechol. 3-Fluorocyclohexadiene-cis,cis-1,2-diol-1-carboxylate + NAD+ <=> 3-Fluorocatechol + NADH + CO2 + H+ (R08111, EC 1.3.1.25). Catalysed by dihydroxycyclohexadiene carboxylate dehydrogenase: benD.
3-Fluorobenzoate <=> 5-Fluorocyclohexadiene-cis,cis-1,2-diol-1-carboxylate. 3-Fluorobenzoate + NADH + H+ + Oxygen <=> 5-Fluorocyclohexadiene-cis,cis-1,2-diol-1-carboxylate + NAD+ (R08109, EC 1.14.12.10). Catalysed by benzoate/toluate 1,2-dioxygenase subunit alpha: QAO71_14890; benzoate/toluate 1,2-dioxygenase subunit beta: benB.
5-Fluorocyclohexadiene-cis,cis-1,2-diol-1-carboxylate <=> 4-Fluorocatechol. 5-Fluorocyclohexadiene-cis,cis-1,2-diol-1-carboxylate + NAD+ <=> 4-Fluorocatechol + NADH + CO2 + H+ (R08112, EC 1.3.1.25). Catalysed by dihydroxycyclohexadiene carboxylate dehydrogenase: benD.
4-Fluorobenzoate <=> 4-Fluorocyclohexadiene-cis,cis-1,2-diol-1-carboxylate. 4-Fluorobenzoate + NADH + H+ + Oxygen <=> 4-Fluorocyclohexadiene-cis,cis-1,2-diol-1-carboxylate + NAD+ (R08110, EC 1.14.12.10). Catalysed by benzoate/toluate 1,2-dioxygenase subunit alpha: QAO71_14890; benzoate/toluate 1,2-dioxygenase subunit beta: benB.
4-Fluorocyclohexadiene-cis,cis-1,2-diol-1-carboxylate <=> 4-Fluorocatechol. 4-Fluorocyclohexadiene-cis,cis-1,2-diol-1-carboxylate + NAD+ <=> 4-Fluorocatechol + NADH + CO2 + H+ (R08113, EC 1.3.1.25). Catalysed by dihydroxycyclohexadiene carboxylate dehydrogenase: benD.
Tetrachlorocatechol <=> Tetrachloro-cis,cis-muconate. Tetrachlorocatechol + Oxygen <=> Tetrachloro-cis,cis-muconate (R09134, EC 1.13.11.1). Catalysed by catechol 1,2-dioxygenase: catA.
Epiandrosterone <=> 5alpha-Androstane-3,17-dione. Epiandrosterone + NAD+ <=> 5alpha-Androstane-3,17-dione + NADH + H+ (R09956, EC 1.1.1.51). Catalysed by 3(or 17)beta-hydroxysteroid dehydrogenase: QAO71_12395.
Dehydroepiandrosterone <=> 5-Androstene-3,17-dione. Dehydroepiandrosterone + NAD+ <=> 5-Androstene-3,17-dione + NADH + H+ (R09957, EC 1.1.1.51). Catalysed by 3(or 17)beta-hydroxysteroid dehydrogenase: QAO71_12395.
3,24-Dioxocholest-4-en-26-oyl-CoA <=> 3-Oxochol-4-en-24-oyl-CoA. 3,24-Dioxocholest-4-en-26-oyl-CoA + CoA <=> 3-Oxochol-4-en-24-oyl-CoA + Propanoyl-CoA (R13467, EC 2.3.1.16). Catalysed by acetyl-CoA acyltransferase: QAO71_06000, fadA, QAO71_12525, QAO71_12560.
3,22-Dioxochol-4-en-24-oyl-CoA <=> 3-Oxopregnene-20-carboxyl-CoA. 3,22-Dioxochol-4-en-24-oyl-CoA + CoA <=> 3-Oxopregnene-20-carboxyl-CoA + Acetyl-CoA (R13471, EC 2.3.1.16). Catalysed by acetyl-CoA acyltransferase: QAO71_06000, fadA, QAO71_12525, QAO71_12560.
3-Oxo-4,17-pregnadiene-20-carboxyl-CoA <=> 17-Hydroxy-3-oxo-4-pregnene-20-carboxyl-CoA. 3-Oxo-4,17-pregnadiene-20-carboxyl-CoA + H2O <=> 17-Hydroxy-3-oxo-4-pregnene-20-carboxyl-CoA (R13473, EC 4.2.1.-). Catalysed by 3-oxo-4,17-pregnadiene-20-carboxyl-CoA hydratase alpha subunit: QAO71_12355; 3-oxo-4,17-pregnadiene-20-carboxyl-CoA hydratase beta subunit: QAO71_12345.
17-Hydroxy-3-oxo-4-pregnene-20-carboxyl-CoA <=> Androstenedione. 17-Hydroxy-3-oxo-4-pregnene-20-carboxyl-CoA <=> Androstenedione + Propanoyl-CoA (R13474, EC 4.1.3.-). Catalysed by 17-hydroxy-3-oxo-4-pregnene-20-carboxyl-CoA lyase: QAO71_12340.
3-[(3aS,4S,5R,7aS)-5-Hydroxy-7a-methyl-1-oxooctahydro-1H-inden-4-yl]-3-oxopropanoyl-CoA <=> (3aS,4S,5R,7aS)-5-Hydroxy-7a-methyl-1-oxooctahydro-1H-indene-4-carboxyl-CoA + Acetyl-CoA. 3-[(3aS,4S,5R,7aS)-5-Hydroxy-7a-methyl-1-oxooctahydro-1H-inden-4-yl]-3-oxopropanoyl-CoA + CoA <=> (3aS,4S,5R,7aS)-5-Hydroxy-7a-methyl-1-oxooctahydro-1H-indene-4-carboxyl-CoA + Acetyl-CoA (R13479, EC 2.3.1.16). Catalysed by acetyl-CoA acyltransferase: QAO71_06000, fadA, QAO71_12525, QAO71_12560.
(3aS,4S,5R,7aS)-5-Hydroxy-7a-methyl-1-oxooctahydro-1H-indene-4-carboxyl-CoA <=> (7aS)-7a-Methyl-1,5-dioxo-2,3,5,6,7,7a-hexahydro-1H-indene-4-carboxyl-CoA (R13480). Catalysed by hydroxylacyl dehydrogenase: QAO71_12535; acyl-CoA dehydrogenase: QAO71_12580.
(3R)-2-(2-carboxyethyl)-3-methyl-6-oxocyclohex-1-ene-1-carboxyl-CoA <=> 9-Carboxy-6-methyl-3,7-dioxononanoyl-CoA. (3R)-2-(2-carboxyethyl)-3-methyl-6-oxocyclohex-1-ene-1-carboxyl-CoA + H2O <=> 9-Carboxy-6-methyl-3,7-dioxononanoyl-CoA (R13482, EC 4.1.-.-). Catalysed by COCHEA-CoA hydrolase alpha subunit: QAO71_12595; COCHEA-CoA hydrolase beta subunit: QAO71_12590.
9-Carboxy-6-methyl-3,7-dioxononanoyl-CoA <=> 7-Carboxy-4-methyl-5-oxoheptanoyl-CoA. 9-Carboxy-6-methyl-3,7-dioxononanoyl-CoA + CoA <=> 7-Carboxy-4-methyl-5-oxoheptanoyl-CoA + Acetyl-CoA (R13483, EC 2.3.1.16). Catalysed by acetyl-CoA acyltransferase: QAO71_06000, fadA, QAO71_12525, QAO71_12560.
Guanidine <=> Carboxyguanidine. ATP + Guanidine + HCO3- <=> ADP + Orthophosphate + Carboxyguanidine (R13626, EC 6.3.4.26). Catalysed by urea/guanidine carboxylase: uca (QAO71_13755).

Other genes on the map
QAO71_12545: acyl-CoA/acyl-ACP dehydrogenase [K28221; EC 1.3.99.-]
QAO71_12540: acyl-CoA dehydrogenase family protein [K28222; EC 1.3.99.-]
QAO71_12550: SDR family oxidoreductase [K28225; EC 1.1.-.-]
QAO71_12575: enoyl-CoA hydratase family protein [K28227; EC 4.1.-.-]
QAO71_12585: enoyl-CoA hydratase [K28232; EC 4.2.1.-]

Modules complete in this genome
Pentose phosphate pathway, non-oxidative phase, fructose-6P => ribose-5P (M00007)
